A KEGG organism pathway
Organism: Aeromonas hydrophila YL17 (Prokaryotes > Bacteria > other Gammaproteobacteria > Aeromonas)
The steps and any description are KEGG's general ones. This genome's genes are matched to them by orthology.

Reactions
  UDP-N-acetyl-alpha-D-glucosamine => UDP-N-acetyl-3-(1-carboxyvinyl)-D-glucosamine. Phosphoenolpyruvate + UDP-N-acetyl-alpha-D-glucosamine <=> UDP-N-acetyl-3-(1-carboxyvinyl)-D-glucosamine + Orthophosphate (R00660, EC 2.5.1.7). Catalysed by UDP-N-acetylglucosamine 1-carboxyvinyltransferase: AI20_21415.
  UDP-N-acetyl-3-(1-carboxyvinyl)-D-glucosamine => UDP-N-acetylmuramate. UDP-N-acetylmuramate + NAD+ <=> UDP-N-acetyl-3-(1-carboxyvinyl)-D-glucosamine + NADH + H+ (R03191, EC 1.3.1.98). Catalysed by UDP-N-acetylmuramate dehydrogenase: AI20_20835.
  UDP-N-acetylmuramate => UDP-N-acetylmuramoyl-L-alanine. ATP + UDP-N-acetylmuramate + L-Alanine <=> ADP + Orthophosphate + UDP-N-acetylmuramoyl-L-alanine (R03193, EC 6.3.2.8). Catalysed by UDP-N-acetylmuramate--alanine ligase: murC (AI20_21675).
  UDP-N-acetylmuramoyl-L-alanine => UDP-N-acetylmuramoyl-L-alanyl-D-glutamate. ATP + UDP-N-acetylmuramoyl-L-alanine + D-Glutamate <=> ADP + Orthophosphate + UDP-N-acetylmuramoyl-L-alanyl-D-glutamate (R02783, EC 6.3.2.9). Catalysed by UDP-N-acetylmuramoylalanine--D-glutamate ligase: murD (AI20_21660).
  UDP-N-acetylmuramoyl-L-alanyl-gamma-D-glutamyl-L-lysine + D-Alanyl-D-alanine => UDPMurNAc(oyl-L-Ala-D-gamma-Glu-L-Lys-D-Ala-D-Ala). ATP + UDP-N-acetylmuramoyl-L-alanyl-gamma-D-glutamyl-L-lysine + D-Alanyl-D-alanine <=> ADP + Orthophosphate + UDPMurNAc(oyl-L-Ala-D-gamma-Glu-L-Lys-D-Ala-D-Ala) (R04573, EC 6.3.2.10). Catalysed by UDP-N-acetylmuramoyl-tripeptide--D-alanyl-D-alanine ligase: murF (AI20_21650).
  UDPMurNAc(oyl-L-Ala-D-gamma-Glu-L-Lys-D-Ala-D-Ala) + di-trans,poly-cis-Undecaprenyl phosphate => MurAc(oyl-L-Ala-D-gamma-Glu-L-Lys-D-Ala-D-Ala)-diphospho-undecaprenol. UDPMurNAc(oyl-L-Ala-D-gamma-Glu-L-Lys-D-Ala-D-Ala) + di-trans,poly-cis-Undecaprenyl phosphate <=> UMP + MurAc(oyl-L-Ala-D-gamma-Glu-L-Lys-D-Ala-D-Ala)-diphospho-undecaprenol (R05629, EC 2.7.8.13). Catalysed by phospho-N-acetylmuramoyl-pentapeptide-transferase: AI20_21655.
  MurAc(oyl-L-Ala-D-gamma-Glu-L-Lys-D-Ala-D-Ala)-diphospho-undecaprenol => Undecaprenyl-diphospho-N-acetylmuramoyl-(N-acetylglucosamine)-L-alanyl-gamma-D-glutamyl-L-lysyl-D-alanyl-D-alanine. MurAc(oyl-L-Ala-D-gamma-Glu-L-Lys-D-Ala-D-Ala)-diphospho-undecaprenol + UDP-N-acetyl-alpha-D-glucosamine <=> Undecaprenyl-diphospho-N-acetylmuramoyl-(N-acetylglucosamine)-L-alanyl-gamma-D-glutamyl-L-lysyl-D-alanyl-D-alanine + UDP (R05662, EC 2.4.1.227). Catalysed by UDP-N-acetylglucosamine--N-acetylmuramyl-(pentapeptide) pyrophosphoryl-undecaprenol N-acetylglucosamine transferase: murG (AI20_21670).
  UDP-N-acetylmuramoyl-L-alanyl-D-glutamate => UDP-N-acetylmuramoyl-L-alanyl-gamma-D-glutamyl-meso-2,6-diaminopimelate. ATP + UDP-N-acetylmuramoyl-L-alanyl-D-glutamate + meso-2,6-Diaminoheptanedioate <=> ADP + Orthophosphate + UDP-N-acetylmuramoyl-L-alanyl-gamma-D-glutamyl-meso-2,6-diaminopimelate (R02788, EC 6.3.2.13). Catalysed by UDP-N-acetylmuramoyl-L-alanyl-D-glutamate--2,6-diaminopimelate ligase: murE (AI20_21645).
  UDP-N-acetylmuramoyl-L-alanyl-gamma-D-glutamyl-meso-2,6-diaminopimelate + D-Alanyl-D-alanine => UDP-N-acetylmuramoyl-L-alanyl-D-glutamyl-6-carboxy-L-lysyl-D-alanyl-D-alanine. ATP + UDP-N-acetylmuramoyl-L-alanyl-gamma-D-glutamyl-meso-2,6-diaminopimelate + D-Alanyl-D-alanine <=> ADP + Orthophosphate + UDP-N-acetylmuramoyl-L-alanyl-D-glutamyl-6-carboxy-L-lysyl-D-alanyl-D-alanine (R04617, EC 6.3.2.10). Catalysed by UDP-N-acetylmuramoyl-tripeptide--D-alanyl-D-alanine ligase: murF.
  UDP-N-acetylmuramoyl-L-alanyl-D-glutamyl-6-carboxy-L-lysyl-D-alanyl-D-alanine + di-trans,poly-cis-Undecaprenyl phosphate => Undecaprenyl-diphospho-N-acetylmuramoyl-L-alanyl-D-glutamyl-meso-2,6-diaminopimeloyl-D-alanyl-D-alanine. UDP-N-acetylmuramoyl-L-alanyl-D-glutamyl-6-carboxy-L-lysyl-D-alanyl-D-alanine + di-trans,poly-cis-Undecaprenyl phosphate <=> UMP + Undecaprenyl-diphospho-N-acetylmuramoyl-L-alanyl-D-glutamyl-meso-2,6-diaminopimeloyl-D-alanyl-D-alanine (R05630, EC 2.7.8.13). Catalysed by phospho-N-acetylmuramoyl-pentapeptide-transferase: AI20_21655.
  Undecaprenyl-diphospho-N-acetylmuramoyl-L-alanyl-D-glutamyl-meso-2,6-diaminopimeloyl-D-alanyl-D-alanine => Undecaprenyl-diphospho-N-acetylmuramoyl-(N-acetylglucosamine)-L-alanyl-D-glutamyl-meso-2,6-diaminopimeloyl-D-alanyl-D-alanine. Undecaprenyl-diphospho-N-acetylmuramoyl-L-alanyl-D-glutamyl-meso-2,6-diaminopimeloyl-D-alanyl-D-alanine + UDP-N-acetyl-alpha-D-glucosamine <=> Undecaprenyl-diphospho-N-acetylmuramoyl-(N-acetylglucosamine)-L-alanyl-D-glutamyl-meso-2,6-diaminopimeloyl-D-alanyl-D-alanine + UDP (R05032, EC 2.4.1.227). Catalysed by UDP-N-acetylglucosamine--N-acetylmuramyl-(pentapeptide) pyrophosphoryl-undecaprenol N-acetylglucosamine transferase: murG.
  UDP-N-acetyl-3-(1-carboxyvinyl)-D-glucosamine => UDP-N-acetylmuramate. UDP-N-acetylmuramate + NADP+ <=> UDP-N-acetyl-3-(1-carboxyvinyl)-D-glucosamine + NADPH + H+ (R03192, EC 1.3.1.98). Catalysed by UDP-N-acetylmuramate dehydrogenase: AI20_20835.
  D-Alanine <=> D-Alanyl-D-alanine. ATP + 2 D-Alanine <=> ADP + Orthophosphate + D-Alanyl-D-alanine (R01150, EC 6.3.2.4). Catalysed by D-alanine-D-alanine ligase: AI20_09010.
  trans,trans-Farnesyl diphosphate => di-trans,poly-cis-Undecaprenyl diphosphate. trans,trans-Farnesyl diphosphate + 8 Isopentenyl diphosphate <=> di-trans,poly-cis-Undecaprenyl diphosphate + 8 Diphosphate (R06447, EC 2.5.1.31). Catalysed by undecaprenyl diphosphate synthase: AI20_13325.
  di-trans,poly-cis-Undecaprenyl diphosphate => di-trans,poly-cis-Undecaprenyl phosphate. di-trans,poly-cis-Undecaprenyl diphosphate + H2O <=> di-trans,poly-cis-Undecaprenyl phosphate + Orthophosphate (R05627, EC 3.6.1.27). Catalysed by undecaprenyl-diphosphatase: AI20_20490; undecaprenyl-diphosphatase: AI20_14825.

Other genes on the map
  AI20_07685: monofunctional biosynthetic peptidoglycan transglycosylase [K03814; EC 2.4.99.28]
  AI20_03365: penicillin-sensitive transpeptidase [K05366; EC 2.4.99.28, 3.4.16.4]
  AI20_01710: penicillin-binding protein 1B [K05365; EC 2.4.99.28, 3.4.16.4]
  AI20_10575: penicillin-binding protein 1C [K05367; EC 2.4.99.28]
  AI20_03075: penicillin-binding protein 2 [K05515; EC 3.4.16.4]
  AI20_21640: cell division protein FtsI [K03587; EC 3.4.16.4]
  AI20_03055: D-alanyl-D-alanine carboxypeptidase [K07258; EC 3.4.16.4]
  AI20_06335: D-alanyl-D-alanine carboxypeptidase [K07259; EC 3.4.16.4, 3.4.21.-]

Name of this pathway: Peptidoglycan biosynthesis - Aeromonas hydrophila YL17
KEGG pathway ahd00550
Class: Metabolism > Glycan biosynthesis and metabolism
